Heriocheircanceri (maureencarey/paradigm): Valine, leucine, and isoleucine metabolism
Organism: an organism or community that the file does not name
3 reactions.
The model file names no subsystems; reactions are grouped by the subsystem or pathway that their identifiers have in BiGG, VMH, KEGG or MetaCyc, so a group may be only a fragment of its pathway.

1. 2-aceto-2-hydroxybutanoate synthase, EC 2.2.1.6
   2-Oxobutanoate + H+ + Pyruvate -> (S)-2-Aceto-2-hydroxybutanoate + CO2  (cytosol)

2. Ketol-acid reductoisomerase (2-Acetolactate), EC 1.1.1.86
   (S)-2-Aceto-2-hydroxybutanoate + H+ + NADPH -> (R)-2,3-Dihydroxy-3-methylpentanoate + NADP+  (cytosol)

3. Dihydroxy-acid dehydratase (2,3-dihydroxy-3-methylpentanoate), EC 4.2.1.9
   (R)-2,3-Dihydroxy-3-methylpentanoate -> (S)-3-Methyl-2-oxopentanoate + H2O  (cytosol)